One subsystem of Path2Models BMID000000142488, a genome-scale metabolic model of Thioalkalivibrio nitratireducens (strain DSM 14787 / UNIQEM 213 / ALEN2): 2 reactions and 1 gene.
The model assigns no subsystems; reactions are grouped by the KEGG pathway of their KEGG reaction, so a group may be only a fragment of its pathway. Arrows are two-way because the pipeline did not curate directions.

- 4 H(+) + 3 Cl(-) + glyoxylate + NAD(+) ⇌ H(+) + NADH(2-) + trichloroethene + H2O + dioxygen in the intracellular. toluene dioxygenase (EC 1.14.12.11), encoded by TVNIR_1838.
- 5 H(+) + 2 formate + 3 Cl(-) + NAD(+) ⇌ H(+) + NADH(2-) + trichloroethene + 2 H2O + dioxygen in the intracellular. toluene dioxygenase (EC 1.14.12.11), encoded by TVNIR_1838.

Subsystem: Chloroalkane and chloroalkene degradation